iBT721_standlized (Lactobacillus_reuteri_MM41A_GEM), a genome-scale metabolic model of Lactiplantibacillus plantarum WCFS1: subsystems with one or two reactions
The model file names no subsystems; reactions are grouped by the subsystem or pathway that their identifiers have in BiGG, VMH, KEGG or MetaCyc, so a group may be only a fragment of its pathway.

Transport of unknown mechanism
- 4-Aminobenzoate [extracellular space] ⇌ 4-Aminobenzoate [cytosol]. 4 aminobenzoate extracellular to cytosol, no gene assigned.

Cholesterol metabolism
- CoA + H+ + Hydroxymethylglutaryl-CoA ⇌ Acetoacetyl-CoA + Acetyl-CoA + H2O in the cytosol. Hydroxymethylglutaryl CoA synthase (EC 2.3.3.10), encoded by lp_2067.
- 2 Acetyl-CoA → Acetoacetyl-CoA + CoA in the cytosol. acetyl CoA C acetyltransferase (EC 2.3.1.9), no gene assigned.

Membrane Lipid Metabolism
- Acetyl-CoA + ATP(4-) + Bicarbonate → ADP + H+ + Malonyl-CoA + phosphate in the cytosol. acetyl CoA carboxylase (EC 6.4.1.2), encoded by (lp_0592 and (lp_0362 or lp_0589) and lp_0590 and lp_0591 and (lp_0337 or lp_0854)) or (lp_1680 and (lp_1676 or lp_0362) and lp_1678 and lp_1679 and (lp_0337 or lp_0854)).

Carbohydrate Metabolism
- (S)-2-Acetolactate + H+ → (R)-Acetoin + CO2 in the cytosol. acetolactate decarboxylase (EC 4.1.1.5), encoded by lp_2030.
- ATP(4-) + Undecaprenol → ADP + H+ + Undecaprenyl phosphate in the cytosol. undecaprenol kinase, encoded by lp_3407.

Pyruvate Met
- Acetyl phosphate + H2O → Acetate + H+ + phosphate in the cytosol. acylphosphatase (2) (EC 3.6.1.7), encoded by lp_1554.

Phosphonate and phosphinate metabolism
- 2 Aminoethyl phosphonate + pyruvate → L-Alanine + Phosphonoacetaldehyde in the cytosol. 2 aminoethylphosphonate pyruvate transaminase, encoded by lp_0710.

Thiamine metabolism
- 5-amino-1-(5-phospho-D-ribosyl)imidazole + H2O → 4-Amino-5-hydroxymethyl-2-methylpyrimidine + Glycolaldehyde + 0.5 O2 + phosphate in the cytosol. 4 amino 5 hydroxymethyl 2 methylpyrimidine synthetase, encoded by lp_3492 or lp_1072 or lp_2936.
- ATP(4-) + Thiamin → AMP + H+ + Thiamine diphosphate in the cytosol. thiamine diphosphokinase (EC 2.7.6.2), encoded by lp_1622.

IMP Biosynthesis
- 5-amino-1-(5-phospho-D-ribosyl)imidazole + CO2 → 5-amino-1-(5-phospho-D-ribosyl)imidazole-4-carboxylate + H+ in the cytosol. phosphoribosylaminoimidazole carboxylase (EC 4.1.1.21), encoded by (lp_2728 and lp_2729) or (lp_1141 and lp_2729).

Glycerolipid metabolism
- D-Glyceraldehyde + H2O + NAD+ → (R)-Glycerate + 2 H+ + NADH in the cytosol. aldehyde dehydrogenase D glyceraldehyde NAD (EC 1.2.1.3), encoded by lp_0047.

Central Metabolism
- (S)-2-Acetolactate + H+ + 0.5 O2 → CO2 + Diacetyl + H2O in the cytosol. oxidative decarboxylation of acetolacate chemical, no gene assigned.
- myo-Inositol + NAD+ → 2-Inosose + H+ + NADH in the cytosol. inositol 2 dehydrogenase (EC 1.1.1.18), encoded by lp_3605 or lp_3608 or lp_3612 or lp_3606.

Peptidoglycan biosynthesis
- N-Acetyl-D-muramoyl-L-alanine + H2O → N-Acetyl-D-muramoate + L-Alanine in the cytosol. N acetylmuramoyl L alanine amidase (EC 3.5.1.28), encoded by lp_1982.

Biomass and maintenance functions
- ATP(4-) + H2O → ADP + H+ + phosphate in the cytosol. ATP maintenance requirment (EC 3.6.1.15, 3.6.1.3, 3.6.1.5), no gene assigned.

Butanoate metabolism
- R R 2 3 Butanediol + NAD+ ⇌ (R)-Acetoin + H+ + NADH in the cytosol. R R butanediol dehydrogenase (EC 1.1.1.4), no gene assigned.
- CO2 + H2O ⇌ H+ + Bicarbonate in the cytosol. carbonate dehydratase HCO3 equilibration reaction (EC 4.2.1.1), encoded by lp_2736.

ROS Detoxification
- 2 Hydrogen peroxide → 2 H2O + O2 in the cytosol. catalase (EC 1.11.1.21, 1.11.1.6), encoded by lp_3578.

Transport, Inner Membrane
- cellobiose [extracellular space] + Phosphoenolpyruvate [cytosol] → 6-Phospho-beta-D-glucosyl-(1,4)-D-glucose [cytosol] + pyruvate [cytosol]. cellobiose transport via PEPPyr PTS, encoded by (((lp_3008 and lp_3009 and lp_3010) or (lp_2780 and lp_2781)) and lp_1273 and lp_1274) or (lp_1273 and lp_1274).

Membrane bioenergetics
- 2 H+ [cytosol] + Menaquinol 7 [cytosol] + 0.5 O2 [cytosol] → H2O [cytosol] + 2 H+ [extracellular space] + Menaquinone 7 [cytosol]. menaquinol oxidase 71 protons, encoded by (lp_1125 and lp_1126) and lp_1128 and lp_1129.
- H+ + Menaquinone 7 + NADH → Menaquinol 7 + NAD+ in the cytosol. NADH dehydrogenase Menaquinone 7 no proton, encoded by lp_0313 or lp_1069.

Pyrimidine metabolism
- Cytidine + ITP → CMP + H+ + IDP in the cytosol. cytidine kinase ITP (EC 2.7.1.48), encoded by lp_1562.
- ITP + Uridine → H+ + IDP + UMP in the cytosol. uridine kinase ITPUridine (EC 2.7.1.48), encoded by lp_1562.

Folate biosynthesis
- Dihydroneopterin → 2-Amino-4-hydroxy-6-hydroxymethyl-7,8-dihydropteridine + Glycolaldehyde in the cytosol. dihydroneopterin aldolase, encoded by lp_3299.

Nucleotides and nucleic acids
- ATP(4-) + Deoxyinosine → ADP + dIMP in the cytosol. deoxyinosine kinase, encoded by lp_1011 or lp_1329.

Teichoic acid biosynthesis
- CTP + Glycerol 3-phosphate + H+ → CDPglycerol + Diphosphate in the cytosol. glycerol 3 phosphate cytidylyltransferase (EC 2.7.7.39), encoded by lp_0267 or lp_1248.

Galactose metabolism
- alpha-D-Galactose 1-phosphate + H+ + UTP ⇌ Diphosphate + UDPgalactose in the cytosol. galactose 1 phosphate uridylyltransferase (EC 2.7.7.10, 2.7.7.64), encoded by lp_3480.
- H2O + Raffinose → D-Galactose + Sucrose in the cytosol. Raffinose galactohydrolase (EC 3.2.1, 3.2.1.22), encoded by lp_3485.

Glyoxylate Metabolism
- ATP(4-) + (R)-Glycerate → 3-Phospho-D-glycerate + ADP + H+ in the cytosol. glycerate kinase (EC 2.7.1.31), encoded by lp_3266.

Glutathione metabolism
- 2 Reduced glutathione + Hydrogen peroxide → Oxidized glutathione + 2 H2O in the cytosol. glutathione peroxidase (EC 1.11.1.9), encoded by lp_0220.

Starch and sucrose metabolism
- H2O + Maltose → 2 D-Glucose in the cytosol. alpha glucosidase (EC 3.2.1.20), encoded by lp_0174.
- Maltose + phosphate ⇌ beta D-Glucose 1-phosphate + D-Glucose in the cytosol. Maltose phosphorylase (EC 2.4.1.8), encoded by lp_0181 or lp_0028 or lp_1730 or lp_3530.

Fructose and mannose metabolism
- H2O + D-Mannitol 1-phosphate → D-Mannitol + phosphate in the cytosol. mannitol 1 phosphatase, no gene assigned.
- NAD+ + D-Sorbitol → D-Fructose + H+ + NADH in the cytosol. D sorbitol dehydrogenase (EC 1.1.1.14, 1.1.1.15), encoded by lp_3545.

Nicotinate and nicotinamide metabolism
- H+ + Nicotinate + 5-Phospho-alpha-D-ribose 1-diphosphate → Nicotinate D-ribonucleotide + Diphosphate in the cytosol. NAPRTase (EC 2.4.2.11), encoded by lp_2771 or lp_0565.

Other
- Ammonium ⇌ H+ + Ammonia in the cytosol. nh4 Dissociation, no gene assigned.

ATP-driven transport
- ATP(4-) [cytosol] + H2O [cytosol] + Nitrate [extracellular space] → ADP [cytosol] + H+ [cytosol] + Nitrate [cytosol] + phosphate [cytosol]. nitrate transport via ABC system, encoded by lp_2076 and lp_2077.

aminophosphonate metabolism
- H2O + Phosphonoacetaldehyde → Acetaldehyde + phosphate in the cytosol. phosphonoacetaldehyde hydrolase, encoded by lp_0711.

TCA cycle
- ATP(4-) + Bicarbonate + pyruvate → ADP + H+ + Oxaloacetate + phosphate in the cytosol. pyruvate carboxylase (EC 6.4.1.1), encoded by lp_2136.

Carbohydrates and related molecules
- beta-D-glucose 6-phosphate ⇌ beta D-Glucose 1-phosphate in the cytosol. b phosphoglucomutase (EC 5.4.2.6), encoded by lp_0027 or lp_0066.

Aromatic Compounds Degradation, Phenylacetyl CoA Catabolom
- H+ + Phenylpyruvate → CO2 + Phenylacetaldehyde in the cytosol. Phenylpyruvate decarboxylase (EC 4.1.1.-, 4.1.1.43), no gene assigned.

Oxidative Phosphorylation
- ATP(4-) + Diphosphate → ADP + Inorganic triphosphate in the cytosol. polyphosphate kinase, encoded by lp_0842.
- H+ + NADPH + Oxidized thioredoxin → NADP+ + Reduced thioredoxin in the cytosol. thioredoxin reductase NADPH (EC 1.6.4.5, 1.8.1.9), encoded by lp_2585 or lp_0761.

Vitamins and Cofactor Biosynthesis
- D-4'-Phosphopantothenate + CTP + L-Cysteine → N-((R)-4-Phosphopantothenoyl)-L-cysteine + CDP + H+ + phosphate in the cytosol. phosphopantothenate cysteine ligase (EC 6.3.2.5), encoded by lp_1614.

Phenylalanine, tyrosine and tryptophan biosynthesis
- N-(5-Phospho-D-ribosyl)anthranilate ⇌ 1-(2-Carboxyphenylamino)-1-deoxy-D-ribulose 5-phosphate in the cytosol. phosphoribosylanthranilate isomerase (EC 5.3.1.24), encoded by lp_1656.

Nucleotides
- ATP(4-) + H+ + Sulfate → Adenosine 5'-phosphosulfate + Diphosphate in the cytosol. sulfate adenylyltransferase (EC 2.7.7.4), encoded by lp_1378.

PEP-dependent transporter
- Phosphoenolpyruvate [cytosol] + D-Sorbitol [extracellular space] → pyruvate [cytosol] + D-Sorbitol 6-phosphate [cytosol]. D sorbitol transport via PEPPyr PTS, encoded by ((lp_3652 and lp_3653 and lp_3654) or (lp_3618 and lp_3619 and lp_3620)) and lp_1273 and lp_1274.

Tryptophan metabolism
- 2-Oxoglutarate + L-Tryptophan ⇌ L-Glutamate + Indolepyruvate in the cytosol. tryptophan transaminase (EC 2.6.1.27), encoded by lp_1280 or lp_2684.

Peptidoglycan Metabolism
- ATP(4-) + L-Lysine + UDP-N-acetylmuramoyl-L-alanyl-D-glutamate → ADP + 2 H+ + phosphate + UDP N acetylmuramoyl L alanyl D glutamyl L lysine in the cytosol. UDP N acetylmuramoyl L alanyl D glutamate lysine synthetase alpha glutamate (EC 6.3.2.7), encoded by lp_2380.
- D Alanyl D lactate + ATP(4-) + UDP-N-acetylmuramoyl-L-alanyl-D-gamma-glutamyl-meso-2,6-diaminopimelate → ADP + H+ + phosphate + UDP N acetylmuramoyl L alanyl D glutamyl meso 2 6 diaminopimeloyl D alanyl D lactate in the cytosol. UDP N acetylmuramoyl L alanyl D glutamyl meso 2 6 diaminopimeloyl D alanyl D lactate synthetase, encoded by lp_0518.